luteolinidin 5-O-glucoside biosynthesis in an organism or community that the file does not name
Subsystem of B_wexlerae (DriesClose/Validation-PaRMMoSaHN), a genome-scale metabolic model of an organism or community that the file does not name. It holds 3 reactions and 1 gene.

reaction | equation | compartment | EC | gene rule | PMID
rxn02709_c0: (2S)-Flavan-4-ol:NADP+ 4-oxidoreductase | NADP + (2S)-Flavan-4-ol ⇌ H+ + NADPH + (2S)-Flavanone | cytosol | 1.1.1.234 | KMAKEL_15475 | -
rxn03352_c0: (2S)-flavan-4-ol:NADP+ 4-oxidoreductase | NADP + Luteoforol ⇌ H+ + NADPH + Eriodictyol | cytosol | 1.1.1.234 | KMAKEL_15475 | -
rxn04462_c0: (2S)-flavan-4-ol:NADP+ 4-oxidoreductase | H+ + NADPH + Naringenin ⇌ NADP + Apiforol | cytosol | 1.1.1.234 | KMAKEL_15475 | -